MEint885 (celawson87/reverseEcology): Arginine and proline metabolism
Organism: an organism or community that the file does not name
9 reactions and 13 genes.
The model file names no subsystems; reactions are grouped by the subsystem or pathway that their identifiers have in BiGG, VMH, KEGG or MetaCyc, so a group may be only a fragment of its pathway.

- 2-Oxoglutarate + N-Acetylornithine <-> L-Glutamate + 2-Acetamido-5-oxopentanoate in the cytosol. N2-Acetyl-L-ornithine:2-oxoglutarate aminotransferase (EC 2.6.1.11), encoded by MEint885_CDS_604.
- Acetyl-CoA + L-Glutamate -> CoA + H+ + N-Acetyl-L-glutamate in the cytosol. Acetyl-CoA:L-glutamate N-acetyltransferase (EC 2.3.1.1), encoded by MEint885_CDS_606 or MEint885_CDS_538 or MEint885_CDS_266.
- L-Glutamate + N-Acetylornithine <-> Ornithine + N-Acetyl-L-glutamate in the cytosol. N2-Acetyl-L-ornithine:L-glutamate N-acetyltransferase (EC 2.3.1.35), encoded by MEint885_CDS_606 or MEint885_CDS_266.
- ATP + H+ + N-Acetyl-L-glutamate <-> ADP + n-acetylglutamyl-phosphate in the cytosol. ATP:N-acetyl-L-glutamate 5-phosphotransferase (EC 2.7.2.8), encoded by MEint885_CDS_605 or MEint885_CDS_267.
- NADPH + n-acetylglutamyl-phosphate -> NADP + Phosphate + 2-Acetamido-5-oxopentanoate in the cytosol. N-Acetyl-L-glutamate-5-semialdehyde:NADP+ 5-oxidoreductase (EC 1.2.1.38), encoded by MEint885_CDS_265 or MEint885_CDS_607.
- NADPH + L-Glutamyl 5-phosphate -> NADP + Phosphate + L-Glutamate5-semialdehyde in the cytosol. L-Glutamate-5-semialdehyde:NADP+ 5-oxidoreductase (phosphorylationg) (EC 1.2.1.41), encoded by MEint885_CDS_15.
- H2O + NADP + 4-Aminobutanal -> NADPH + 2 H+ + GABA in the cytosol. 4-Aminobutyraldehyde:NAD+ oxidoreductase (EC 1.2.1.3), encoded by MEint885_CDS_805.
- H2O + NAD + 4-Aminobutanal -> NADH + 2 H+ + GABA in the cytosol. 4-aminobutanal:NAD+ 1-oxidoreductase (EC 1.2.1.-, 1.2.1.19, 1.2.1.3), encoded by MEint885_CDS_698 or MEint885_CDS_805.
- H2O + Agmatine -> Urea + Putrescine in the cytosol. Agmatine amidinohydrolase (EC 3.5.3.11), encoded by MEint885_CDS_713 or MEint885_CDS_704.